One subsystem of blankName (saracardoso/Metabolic_Models), a genome-scale metabolic model of Homo sapiens: 173 reactions and 4 genes.

1. MAR03538, EC 3.1.1.13
   cholesterol-ester-laur + H2O -> cholesterol + H+ + lauric acid  (lysosome)
   Genes: LIPA or CEL

2. MAR03539, EC 3.1.1.13
   cholesterol-ester-tridec + H2O -> cholesterol + H+ + tridecylic acid  (lysosome)
   Genes: LIPA or CEL

3. MAR03540, EC 3.1.1.13
   cholesterol-ester-myrist + H2O -> cholesterol + H+ + myristic acid  (lysosome)
   Genes: LIPA or CEL

4. MAR03541, EC 3.1.1.13
   cholesterol-ester-9-tetrade + H2O -> (9E)-tetradecenoic acid + cholesterol + H+  (lysosome)
   Genes: LIPA or CEL

5. MAR03542, EC 3.1.1.13
   cholesterol-ester-7-tetrade + H2O -> (7Z)-tetradecenoic acid + cholesterol + H+  (lysosome)
   Genes: LIPA or CEL

6. MAR03543, EC 3.1.1.13
   cholesterol-ester-5-tetra + H2O -> cholesterol + H+ + physeteric acid  (lysosome)
   Genes: LIPA or CEL

7. MAR03544, EC 3.1.1.13
   cholesterol-ester-penta + H2O -> cholesterol + H+ + pentadecylic acid  (lysosome)
   Genes: LIPA or CEL

8. MAR03545, EC 3.1.1.13
   cholesterol-ester-palm + H2O -> cholesterol + H+ + palmitate  (lysosome)
   Genes: LIPA or CEL
   Evidence: PMID 11230747, 8112342

9. MAR03546, EC 3.1.1.13
   cholesterol-ester-7-hexa + H2O -> 7-palmitoleic acid + cholesterol + H+  (lysosome)
   Genes: LIPA or CEL

10. MAR03547, EC 3.1.1.13
   cholesterol-ester-palmn + H2O -> cholesterol + H+ + palmitolate  (lysosome)
   Genes: LIPA or CEL

11. MAR03548, EC 3.1.1.13
   cholesterol-ester-hepta + H2O -> cholesterol + H+ + margaric acid  (lysosome)
   Genes: LIPA or CEL

12. MAR03549, EC 3.1.1.13
   cholesterol-ester-10-hepta + H2O -> (10Z)-heptadecenoic acid + cholesterol + H+  (lysosome)
   Genes: LIPA or CEL

13. MAR03550, EC 3.1.1.13
   cholesterol-ester-9-heptade + H2O -> 9-heptadecylenic acid + cholesterol + H+  (lysosome)
   Genes: LIPA or CEL

14. MAR03551, EC 3.1.1.13
   cholesterol-ester-stea + H2O -> cholesterol + H+ + stearate  (lysosome)
   Genes: LIPA or CEL
   Evidence: PMID 11230747, 8112342

15. MAR03552, EC 3.1.1.13
   cholesterol-ester-ol + H2O -> cholesterol + H+ + oleate  (lysosome)
   Genes: LIPA or CEL
   Evidence: PMID 11230747, 8112342

16. MAR03553, EC 3.1.1.13
   cholesterol-ester-13-octade + H2O -> (13Z)-octadecenoic acid + cholesterol + H+  (lysosome)
   Genes: LIPA or CEL

17. MAR03554, EC 3.1.1.13
   cholesterol-ester-cis-vac + H2O -> cholesterol + cis-vaccenic acid + H+  (lysosome)
   Genes: LIPA or CEL

18. MAR03555, EC 3.1.1.13
   cholesterol-ester-9-octa + H2O -> cholesterol + elaidate + H+  (lysosome)
   Genes: LIPA or CEL

19. MAR03556, EC 3.1.1.13
   cholesterol-ester-7-octade + H2O -> (7Z)-octadecenoic acid + cholesterol + H+  (lysosome)
   Genes: LIPA or CEL

20. MAR03557, EC 3.1.1.13
   cholesterol-ester-6,9-octa + H2O -> (6Z,9Z)-octadecadienoic acid + cholesterol + H+  (lysosome)
   Genes: LIPA or CEL

21. MAR03558, EC 3.1.1.13
   cholesterol-ester-nanode + H2O -> cholesterol + H+ + nonadecylic acid  (lysosome)
   Genes: LIPA or CEL

22. MAR03559, EC 3.1.1.13
   cholesterol-ester-eico + H2O -> cholesterol + eicosanoate + H+  (lysosome)
   Genes: LIPA or CEL

23. MAR03560, EC 3.1.1.13
   cholesterol-ester-13-eicose + H2O -> (13Z)-eicosenoic acid + cholesterol + H+  (lysosome)
   Genes: LIPA or CEL

24. MAR03561, EC 3.1.1.13
   cholesterol-ester-11-eico + H2O -> cholesterol + cis-gondoic acid + H+  (lysosome)
   Genes: LIPA or CEL

25. MAR03562, EC 3.1.1.13
   cholesterol-ester-9-eicose + H2O -> 9-eicosenoic acid + cholesterol + H+  (lysosome)
   Genes: LIPA or CEL

26. MAR03563, EC 3.1.1.13
   cholesterol-ester-8,11-eico + H2O -> 8,11-eicosadienoic acid + cholesterol + H+  (lysosome)
   Genes: LIPA or CEL

27. MAR03564, EC 3.1.1.13
   cholesterol-ester-5,8,11-eico + H2O -> cholesterol + H+ + mead acid  (lysosome)
   Genes: LIPA or CEL

28. MAR03565, EC 3.1.1.13
   cholesterol-ester-heneico + H2O -> cholesterol + H+ + henicosanoic acid  (lysosome)
   Genes: LIPA or CEL

29. MAR03566, EC 3.1.1.13
   cholesterol-ester-docosa + H2O -> behenic acid + cholesterol + H+  (lysosome)
   Genes: LIPA or CEL

30. MAR03567, EC 3.1.1.13
   cholesterol-ester-13-docose + H2O -> cholesterol + cis-erucic acid + H+  (lysosome)
   Genes: LIPA or CEL

31. MAR03568, EC 3.1.1.13
   cholesterol-ester-11-docose + H2O -> cholesterol + cis-cetoleic acid + H+  (lysosome)
   Genes: LIPA or CEL

32. MAR03569, EC 3.1.1.13
   cholesterol-ester-trico + H2O -> cholesterol + H+ + tricosanoic acid  (lysosome)
   Genes: LIPA or CEL

33. MAR03570, EC 3.1.1.13
   cholesterol-ester-tetraco + H2O -> cholesterol + H+ + lignocerate  (lysosome)
   Genes: LIPA or CEL

34. MAR03571, EC 3.1.1.13
   cholesterol-ester-15-tetra + H2O -> cholesterol + H+ + nervonic acid  (lysosome)
   Genes: LIPA or CEL

35. MAR03572, EC 3.1.1.13
   cholesterol-ester-hexacosa + H2O -> cerotic acid + cholesterol + H+  (lysosome)
   Genes: LIPA or CEL

36. MAR03573, EC 3.1.1.13
   cholesterol-ester-hexecose + H2O -> cholesterol + H+ + ximenic acid  (lysosome)
   Genes: LIPA or CEL

37. MAR03574, EC 3.1.1.13
   cholesterol-ester-linolen + H2O -> cholesterol + H+ + linolenate  (lysosome)
   Genes: LIPA or CEL

38. MAR03575, EC 3.1.1.13
   cholesterol-ester-6,9,12,15-octa + H2O -> cholesterol + H+ + stearidonic acid  (lysosome)
   Genes: LIPA or CEL

39. MAR03576, EC 3.1.1.13
   cholesterol-ester-8,11,14,17-eico + H2O -> cholesterol + H+ + omega-3-arachidonic acid  (lysosome)
   Genes: LIPA or CEL

40. MAR03577, EC 3.1.1.13
   cholesterol-ester-5,8,11,14,17-eico + H2O -> cholesterol + EPA + H+  (lysosome)
   Genes: LIPA or CEL

41. MAR03578, EC 3.1.1.13
   cholesterol-ester-7,10,13,16,19-docosa + H2O -> cholesterol + DPA + H+  (lysosome)
   Genes: LIPA or CEL

42. MAR03579, EC 3.1.1.13
   cholesterol-ester-9,12,15,18,21-tetra + H2O -> (9Z,12Z,15Z,18Z,21Z)-TPA + cholesterol + H+  (lysosome)
   Genes: LIPA or CEL

43. MAR03580, EC 3.1.1.13
   cholesterol-ester-6,9,12,15,18,21-tetra + H2O -> (6Z,9Z,12Z,15Z,18Z,21Z)-THA + cholesterol + H+  (lysosome)
   Genes: LIPA or CEL

44. MAR03581, EC 3.1.1.13
   cholesterol-ester-4,7,10,13,16,19-doco + H2O -> cholesterol + DHA + H+  (lysosome)
   Genes: LIPA or CEL

45. MAR03582, EC 3.1.1.13
   cholesterol-ester-11,14,17-eico + H2O -> (11Z,14Z,17Z)-eicosatrienoic acid + cholesterol + H+  (lysosome)
   Genes: LIPA or CEL

46. MAR03583, EC 3.1.1.13
   cholesterol-ester-13,16,19-doco + H2O -> 13,16,19-docosatrienoic acid + cholesterol + H+  (lysosome)
   Genes: LIPA or CEL

47. MAR03584, EC 3.1.1.13
   cholesterol-ester-10,13,16,19-docosa + H2O -> 10,13,16,19-docosatetraenoic acid + cholesterol + H+  (lysosome)
   Genes: LIPA or CEL

48. MAR03585, EC 3.1.1.13
   cholesterol-ester-12,15,18,21-tetracosa + H2O -> 12,15,18,21-tetracosatetraenoic acid + cholesterol + H+  (lysosome)
   Genes: LIPA or CEL

49. MAR03586, EC 3.1.1.13
   cholesterol-ester-lin + H2O -> cholesterol + H+ + linoleate  (lysosome)
   Genes: LIPA or CEL
   Evidence: PMID 11230747, 8112342

50. MAR03587, EC 3.1.1.13
   cholesterol-ester-gamma-lin + H2O -> cholesterol + gamma-linolenate + H+  (lysosome)
   Genes: LIPA or CEL

51. MAR03588, EC 3.1.1.13
   cholesterol-ester-dihomo-gamma + H2O -> cholesterol + dihomo-gamma-linolenate + H+  (lysosome)
   Genes: LIPA or CEL

52. MAR03589, EC 3.1.1.13
   cholesterol-ester-arach + H2O -> arachidonate + cholesterol + H+  (lysosome)
   Genes: LIPA or CEL
   Evidence: PMID 11230747, 8112342

53. MAR03590, EC 3.1.1.13
   cholesterol-ester-7,10,13,16-docosa + H2O -> adrenic acid + cholesterol + H+  (lysosome)
   Genes: LIPA or CEL

54. MAR03591, EC 3.1.1.13
   cholesterol-ester-9,12,15,18-tetraco + H2O -> (9Z,12Z,15Z,18Z)-TTA + cholesterol + H+  (lysosome)
   Genes: LIPA or CEL

55. MAR03592, EC 3.1.1.13
   cholesterol-ester-6,9,12,15,18-tetraco + H2O -> (6Z,9Z,12Z,15Z,18Z)-TPA + cholesterol + H+  (lysosome)
   Genes: LIPA or CEL

56. MAR03593, EC 3.1.1.13
   cholesterol-ester-4,7,10,13,16-docosa + H2O -> (4Z,7Z,10Z,13Z,16Z)-DPA + cholesterol + H+  (lysosome)
   Genes: LIPA or CEL

57. MAR03594, EC 3.1.1.13
   cholesterol-ester-11,14-eicosa + H2O -> (11Z,14Z)-eicosadienoic acid + cholesterol + H+  (lysosome)
   Genes: LIPA or CEL

58. MAR03595, EC 3.1.1.13
   cholesterol-ester-13,16-docosa + H2O -> (13Z,16Z)-docosadienoic acid + cholesterol + H+  (lysosome)
   Genes: LIPA or CEL

59. MAR03596, EC 3.1.1.13
   cholesterol-ester-10,13,16-docosa + H2O -> 10,13,16-docosatriynoic acid + cholesterol + H+  (lysosome)
   Genes: LIPA or CEL

60. MAR03625, EC 2.3.1.26
   cholesterol + lauroyl-CoA -> cholesterol-ester-laur + CoA  (endoplasmic reticulum)
   Genes: SOAT1 or SOAT2 Closed in the default model.

61. MAR03684, EC 3.1.1.13
   cholesterol-ester-laur + H2O -> cholesterol + H+ + lauric acid  (endoplasmic reticulum)
   Genes: LIPA or CEL Closed in the default model.

62. MAR03626, EC 2.3.1.26
   cholesterol + tridecanoyl-CoA -> cholesterol-ester-tridec + CoA  (endoplasmic reticulum)
   Genes: SOAT1 or SOAT2 Closed in the default model.

63. MAR03685, EC 3.1.1.13
   cholesterol-ester-tridec + H2O -> cholesterol + H+ + tridecylic acid  (endoplasmic reticulum)
   Genes: LIPA or CEL Closed in the default model.

64. MAR03627, EC 2.3.1.26
   cholesterol + myristoyl-CoA -> cholesterol-ester-myrist + CoA  (endoplasmic reticulum)
   Genes: SOAT1 or SOAT2 Closed in the default model.

65. MAR03686, EC 3.1.1.13
   cholesterol-ester-myrist + H2O -> cholesterol + H+ + myristic acid  (endoplasmic reticulum)
   Genes: LIPA or CEL Closed in the default model.

66. MAR03628, EC 2.3.1.26
   (9E)-tetradecenoyl-CoA + cholesterol -> cholesterol-ester-9-tetrade + CoA  (endoplasmic reticulum)
   Genes: SOAT1 or SOAT2 Closed in the default model.

67. MAR03687, EC 3.1.1.13
   cholesterol-ester-9-tetrade + H2O -> (9E)-tetradecenoic acid + cholesterol + H+  (endoplasmic reticulum)
   Genes: LIPA or CEL Closed in the default model.

68. MAR03629, EC 2.3.1.26
   (7Z)-tetradecenoyl-CoA + cholesterol -> cholesterol-ester-7-tetrade + CoA  (endoplasmic reticulum)
   Genes: SOAT1 or SOAT2 Closed in the default model.

69. MAR03688, EC 3.1.1.13
   cholesterol-ester-7-tetrade + H2O -> (7Z)-tetradecenoic acid + cholesterol + H+  (endoplasmic reticulum)
   Genes: LIPA or CEL Closed in the default model.

70. MAR03630, EC 2.3.1.26
   5-tetradecenoyl-CoA + cholesterol -> cholesterol-ester-5-tetra + CoA  (endoplasmic reticulum)
   Genes: SOAT1 or SOAT2 Closed in the default model.

71. MAR03689, EC 3.1.1.13
   cholesterol-ester-5-tetra + H2O -> cholesterol + H+ + physeteric acid  (endoplasmic reticulum)
   Genes: LIPA or CEL Closed in the default model.

72. MAR03631, EC 2.3.1.26
   cholesterol + pentadecanoyl-CoA -> cholesterol-ester-penta + CoA  (endoplasmic reticulum)
   Genes: SOAT1 or SOAT2 Closed in the default model.

73. MAR03690, EC 3.1.1.13
   cholesterol-ester-penta + H2O -> cholesterol + H+ + pentadecylic acid  (endoplasmic reticulum)
   Genes: LIPA or CEL Closed in the default model.

74. MAR03632, EC 2.3.1.26
   cholesterol + palmitoyl-CoA -> cholesterol-ester-palm + CoA  (endoplasmic reticulum)
   Genes: SOAT1 or SOAT2
   Evidence: PMID 2760547, 7822296, 9242919 Closed in the default model.

75. MAR03691, EC 3.1.1.13
   cholesterol-ester-palm + H2O -> cholesterol + H+ + palmitate  (endoplasmic reticulum)
   Genes: LIPA or CEL
   Evidence: PMID 11230747, 8112342 Closed in the default model.

76. MAR03633, EC 2.3.1.26
   7-hexadecenoyl-CoA + cholesterol -> cholesterol-ester-7-hexa + CoA  (endoplasmic reticulum)
   Genes: SOAT1 or SOAT2 Closed in the default model.

77. MAR03692, EC 3.1.1.13
   cholesterol-ester-7-hexa + H2O -> 7-palmitoleic acid + cholesterol + H+  (endoplasmic reticulum)
   Genes: LIPA or CEL Closed in the default model.

78. MAR03634, EC 2.3.1.26
   cholesterol + palmitoleoyl-CoA -> cholesterol-ester-palmn + CoA  (endoplasmic reticulum)
   Genes: SOAT1 or SOAT2
   Evidence: PMID 2760547, 7822296, 9242919 Closed in the default model.

79. MAR03693, EC 3.1.1.13
   cholesterol-ester-palmn + H2O -> cholesterol + H+ + palmitolate  (endoplasmic reticulum)
   Genes: LIPA or CEL
   Evidence: PMID 11230747, 8112342 Closed in the default model.

80. MAR03635, EC 2.3.1.26
   cholesterol + heptadecanoyl-CoA -> cholesterol-ester-hepta + CoA  (endoplasmic reticulum)
   Genes: SOAT1 or SOAT2 Closed in the default model.

81. MAR03694, EC 3.1.1.13
   cholesterol-ester-hepta + H2O -> cholesterol + H+ + margaric acid  (endoplasmic reticulum)
   Genes: LIPA or CEL Closed in the default model.

82. MAR03636, EC 2.3.1.26
   (10Z)-heptadecenoyl-CoA + cholesterol -> cholesterol-ester-10-hepta + CoA  (endoplasmic reticulum)
   Genes: SOAT1 or SOAT2 Closed in the default model.

83. MAR03695, EC 3.1.1.13
   cholesterol-ester-10-hepta + H2O -> (10Z)-heptadecenoic acid + cholesterol + H+  (endoplasmic reticulum)
   Genes: LIPA or CEL Closed in the default model.

84. MAR03637, EC 2.3.1.26
   9-heptadecenoyl-CoA + cholesterol -> cholesterol-ester-9-heptade + CoA  (endoplasmic reticulum)
   Genes: SOAT1 or SOAT2 Closed in the default model.

85. MAR03696, EC 3.1.1.13
   cholesterol-ester-9-heptade + H2O -> 9-heptadecylenic acid + cholesterol + H+  (endoplasmic reticulum)
   Genes: LIPA or CEL Closed in the default model.

86. MAR03638, EC 2.3.1.26
   cholesterol + stearoyl-CoA -> cholesterol-ester-stea + CoA  (endoplasmic reticulum)
   Genes: SOAT1 or SOAT2
   Evidence: PMID 2760547, 7822296, 9242919 Closed in the default model.

87. MAR03697, EC 3.1.1.13
   cholesterol-ester-stea + H2O -> cholesterol + H+ + stearate  (endoplasmic reticulum)
   Genes: LIPA or CEL
   Evidence: PMID 11230747, 8112342 Closed in the default model.

88. MAR03639, EC 2.3.1.26
   (13Z)-octadecenoyl-CoA + cholesterol -> cholesterol-ester-13-octade + CoA  (endoplasmic reticulum)
   Genes: SOAT1 or SOAT2 Closed in the default model.

89. MAR03698, EC 3.1.1.13
   cholesterol-ester-13-octade + H2O -> (13Z)-octadecenoic acid + cholesterol + H+  (endoplasmic reticulum)
   Genes: LIPA or CEL Closed in the default model.

90. MAR03640, EC 2.3.1.26
   cholesterol + cis-vaccenoyl-CoA -> cholesterol-ester-cis-vac + CoA  (endoplasmic reticulum)
   Genes: SOAT1 or SOAT2 Closed in the default model.

91. MAR03699, EC 3.1.1.13
   cholesterol-ester-cis-vac + H2O -> cholesterol + cis-vaccenic acid + H+  (endoplasmic reticulum)
   Genes: LIPA or CEL Closed in the default model.

92. MAR03641, EC 2.3.1.26
   cholesterol + oleoyl-CoA -> cholesterol-ester-ol + CoA  (endoplasmic reticulum)
   Genes: SOAT1 or SOAT2
   Evidence: PMID 2760547, 7822296, 9242919 Closed in the default model.

93. MAR03700, EC 3.1.1.13
   cholesterol-ester-ol + H2O -> cholesterol + H+ + oleate  (endoplasmic reticulum)
   Genes: LIPA or CEL
   Evidence: PMID 11230747, 8112342 Closed in the default model.

94. MAR03642, EC 2.3.1.26
   (9E)-octadecenoyl-CoA + cholesterol -> cholesterol-ester-9-octa + CoA  (endoplasmic reticulum)
   Genes: SOAT1 or SOAT2 Closed in the default model.

95. MAR03701, EC 3.1.1.13
   cholesterol-ester-9-octa + H2O -> cholesterol + elaidate + H+  (endoplasmic reticulum)
   Genes: LIPA or CEL Closed in the default model.

96. MAR03643, EC 2.3.1.26
   (7Z)-octadecenoyl-CoA + cholesterol -> cholesterol-ester-7-octade + CoA  (endoplasmic reticulum)
   Genes: SOAT1 or SOAT2 Closed in the default model.

97. MAR03644, EC 2.3.1.26
   (6Z,9Z)-octadecadienoyl-CoA + cholesterol -> cholesterol-ester-6,9-octa + CoA  (endoplasmic reticulum)
   Genes: SOAT1 or SOAT2 Closed in the default model.

98. MAR03703, EC 3.1.1.13
   cholesterol-ester-6,9-octa + H2O -> (6Z,9Z)-octadecadienoic acid + cholesterol + H+  (endoplasmic reticulum)
   Genes: LIPA or CEL Closed in the default model.

99. MAR03645, EC 2.3.1.26
   cholesterol + nonadecanoyl-CoA -> cholesterol-ester-nanode + CoA  (endoplasmic reticulum)
   Genes: SOAT1 or SOAT2 Closed in the default model.

100. MAR03704, EC 3.1.1.13
   cholesterol-ester-nanode + H2O -> cholesterol + H+ + nonadecylic acid  (endoplasmic reticulum)
   Genes: LIPA or CEL Closed in the default model.

101. MAR03646, EC 2.3.1.26
   cholesterol + eicosanoyl-CoA -> cholesterol-ester-eico + CoA  (endoplasmic reticulum)
   Genes: SOAT1 or SOAT2 Closed in the default model.

102. MAR03705, EC 3.1.1.13
   cholesterol-ester-eico + H2O -> cholesterol + eicosanoate + H+  (endoplasmic reticulum)
   Genes: LIPA or CEL Closed in the default model.

103. MAR03647, EC 2.3.1.26
   (13Z)-eicosenoyl-CoA + cholesterol -> cholesterol-ester-13-eicose + CoA  (endoplasmic reticulum)
   Genes: SOAT1 or SOAT2 Closed in the default model.

104. MAR03706, EC 3.1.1.13
   cholesterol-ester-13-eicose + H2O -> (13Z)-eicosenoic acid + cholesterol + H+  (endoplasmic reticulum)
   Genes: LIPA or CEL Closed in the default model.

105. MAR03648, EC 2.3.1.26
   (11Z)-eicosenoyl-CoA + cholesterol -> cholesterol-ester-11-eico + CoA  (endoplasmic reticulum)
   Genes: SOAT1 or SOAT2 Closed in the default model.

106. MAR03707, EC 3.1.1.13
   cholesterol-ester-11-eico + H2O -> cholesterol + cis-gondoic acid + H+  (endoplasmic reticulum)
   Genes: LIPA or CEL Closed in the default model.

107. MAR03649, EC 2.3.1.26
   9-eicosenoyl-CoA + cholesterol -> cholesterol-ester-9-eicose + CoA  (endoplasmic reticulum)
   Genes: SOAT1 or SOAT2 Closed in the default model.

108. MAR03708, EC 3.1.1.13
   cholesterol-ester-9-eicose + H2O -> 9-eicosenoic acid + cholesterol + H+  (endoplasmic reticulum)
   Genes: LIPA or CEL Closed in the default model.

109. MAR03650, EC 2.3.1.26
   (8Z,11Z)-eicosadienoyl-CoA + cholesterol -> cholesterol-ester-8,11-eico + CoA  (endoplasmic reticulum)
   Genes: SOAT1 or SOAT2 Closed in the default model.

110. MAR03709, EC 3.1.1.13
   cholesterol-ester-8,11-eico + H2O -> 8,11-eicosadienoic acid + cholesterol + H+  (endoplasmic reticulum)
   Genes: LIPA or CEL Closed in the default model.

111. MAR03651, EC 2.3.1.26
   (5Z,8Z,11Z)-eicosatrienoyl-CoA + cholesterol -> cholesterol-ester-5,8,11-eico + CoA  (endoplasmic reticulum)
   Genes: SOAT1 or SOAT2 Closed in the default model.

112. MAR03710, EC 3.1.1.13
   cholesterol-ester-5,8,11-eico + H2O -> cholesterol + H+ + mead acid  (endoplasmic reticulum)
   Genes: LIPA or CEL Closed in the default model.

113. MAR03652, EC 2.3.1.26
   cholesterol + heneicosanoyl-CoA -> cholesterol-ester-heneico + CoA  (endoplasmic reticulum)
   Genes: SOAT1 or SOAT2 Closed in the default model.

114. MAR03711, EC 3.1.1.13
   cholesterol-ester-heneico + H2O -> cholesterol + H+ + henicosanoic acid  (endoplasmic reticulum)
   Genes: LIPA or CEL Closed in the default model.

115. MAR03653, EC 2.3.1.26
   cholesterol + docosanoyl-CoA -> cholesterol-ester-docosa + CoA  (endoplasmic reticulum)
   Genes: SOAT1 or SOAT2 Closed in the default model.

116. MAR03712, EC 3.1.1.13
   cholesterol-ester-docosa + H2O -> behenic acid + cholesterol + H+  (endoplasmic reticulum)
   Genes: LIPA or CEL Closed in the default model.

117. MAR03654, EC 2.3.1.26
   (13Z)-docosenoyl-CoA + cholesterol -> cholesterol-ester-13-docose + CoA  (endoplasmic reticulum)
   Genes: SOAT1 or SOAT2 Closed in the default model.

118. MAR03713, EC 3.1.1.13
   cholesterol-ester-13-docose + H2O -> cholesterol + cis-erucic acid + H+  (endoplasmic reticulum)
   Genes: LIPA or CEL Closed in the default model.

119. MAR03655, EC 2.3.1.26
   (11Z)-docosenoyl-CoA + cholesterol -> cholesterol-ester-11-docose + CoA  (endoplasmic reticulum)
   Genes: SOAT1 or SOAT2 Closed in the default model.

120. MAR03714, EC 3.1.1.13
   cholesterol-ester-11-docose + H2O -> cholesterol + cis-cetoleic acid + H+  (endoplasmic reticulum)
   Genes: LIPA or CEL Closed in the default model.

121. MAR03656, EC 2.3.1.26
   cholesterol + tricosanoyl-CoA -> cholesterol-ester-trico + CoA  (endoplasmic reticulum)
   Genes: SOAT1 or SOAT2 Closed in the default model.

122. MAR03715, EC 3.1.1.13
   cholesterol-ester-trico + H2O -> cholesterol + H+ + tricosanoic acid  (endoplasmic reticulum)
   Genes: LIPA or CEL Closed in the default model.

123. MAR03657, EC 2.3.1.26
   cholesterol + tetracosanoyl-CoA -> cholesterol-ester-tetraco + CoA  (endoplasmic reticulum)
   Genes: SOAT1 or SOAT2 Closed in the default model.

124. MAR03716, EC 3.1.1.13
   cholesterol-ester-tetraco + H2O -> cholesterol + H+ + lignocerate  (endoplasmic reticulum)
   Genes: LIPA or CEL Closed in the default model.

125. MAR03658, EC 2.3.1.26
   (15Z)-tetracosenoyl-CoA + cholesterol -> cholesterol-ester-15-tetra + CoA  (endoplasmic reticulum)
   Genes: SOAT1 or SOAT2 Closed in the default model.

126. MAR03717, EC 3.1.1.13
   cholesterol-ester-15-tetra + H2O -> cholesterol + H+ + nervonic acid  (endoplasmic reticulum)
   Genes: LIPA or CEL Closed in the default model.

127. MAR03659, EC 2.3.1.26
   cholesterol + hexacosanoyl-CoA -> cholesterol-ester-hexacosa + CoA  (endoplasmic reticulum)
   Genes: SOAT1 or SOAT2 Closed in the default model.

128. MAR03718, EC 3.1.1.13
   cholesterol-ester-hexacosa + H2O -> cerotic acid + cholesterol + H+  (endoplasmic reticulum)
   Genes: LIPA or CEL Closed in the default model.

129. MAR03660, EC 2.3.1.26
   cholesterol + hexacosenoyl-CoA -> cholesterol-ester-hexecose + CoA  (endoplasmic reticulum)
   Genes: SOAT1 or SOAT2 Closed in the default model.

130. MAR03719, EC 3.1.1.13
   cholesterol-ester-hexecose + H2O -> cholesterol + H+ + ximenic acid  (endoplasmic reticulum)
   Genes: LIPA or CEL Closed in the default model.

131. MAR03661, EC 2.3.1.26
   cholesterol + linolenoyl-CoA -> cholesterol-ester-linolen + CoA  (endoplasmic reticulum)
   Genes: SOAT1 or SOAT2
   Evidence: PMID 2760547, 7822296, 9242919 Closed in the default model.

132. MAR03720, EC 3.1.1.13
   cholesterol-ester-linolen + H2O -> cholesterol + H+ + linolenate  (endoplasmic reticulum)
   Genes: LIPA or CEL
   Evidence: PMID 11230747, 8112342 Closed in the default model.

133. MAR03662, EC 2.3.1.26
   (6Z,9Z,12Z,15Z)-octadecatetraenoyl-CoA + cholesterol -> cholesterol-ester-6,9,12,15-octa + CoA  (endoplasmic reticulum)
   Genes: SOAT1 or SOAT2 Closed in the default model.

134. MAR03721, EC 3.1.1.13
   cholesterol-ester-6,9,12,15-octa + H2O -> cholesterol + H+ + stearidonic acid  (endoplasmic reticulum)
   Genes: LIPA or CEL Closed in the default model.

135. MAR03663, EC 2.3.1.26
   (8Z,11Z,14Z,17Z)-eicosatetraenoyl-CoA + cholesterol -> cholesterol-ester-8,11,14,17-eico + CoA  (endoplasmic reticulum)
   Genes: SOAT1 or SOAT2 Closed in the default model.

136. MAR03722, EC 3.1.1.13
   cholesterol-ester-8,11,14,17-eico + H2O -> cholesterol + H+ + omega-3-arachidonic acid  (endoplasmic reticulum)
   Genes: LIPA or CEL Closed in the default model.

137. MAR03664, EC 2.3.1.26
   (5Z,8Z,11Z,14Z,17Z)-eicosapentaenoyl-CoA + cholesterol -> cholesterol-ester-5,8,11,14,17-eico + CoA  (endoplasmic reticulum)
   Genes: SOAT1 or SOAT2 Closed in the default model.

138. MAR03723, EC 3.1.1.13
   cholesterol-ester-5,8,11,14,17-eico + H2O -> cholesterol + EPA + H+  (endoplasmic reticulum)
   Genes: LIPA or CEL Closed in the default model.

139. MAR03665, EC 2.3.1.26
   (7Z,10Z,13Z,16Z,19Z)-docosapentaenoyl-CoA + cholesterol -> cholesterol-ester-7,10,13,16,19-docosa + CoA  (endoplasmic reticulum)
   Genes: SOAT1 or SOAT2 Closed in the default model.

140. MAR03724, EC 3.1.1.13
   cholesterol-ester-7,10,13,16,19-docosa + H2O -> cholesterol + DPA + H+  (endoplasmic reticulum)
   Genes: LIPA or CEL Closed in the default model.

141. MAR03666, EC 2.3.1.26
   (9Z,12Z,15Z,18Z,21Z)-tetracosapentaenoyl-CoA + cholesterol -> cholesterol-ester-9,12,15,18,21-tetra + CoA  (endoplasmic reticulum)
   Genes: SOAT1 or SOAT2 Closed in the default model.

142. MAR03725, EC 3.1.1.13
   cholesterol-ester-9,12,15,18,21-tetra + H2O -> (9Z,12Z,15Z,18Z,21Z)-TPA + cholesterol + H+  (endoplasmic reticulum)
   Genes: LIPA or CEL Closed in the default model.

143. MAR03667, EC 2.3.1.26
   (6Z,9Z,12Z,15Z,18Z,21Z)-tetracosahexaenoyl-CoA + cholesterol -> cholesterol-ester-6,9,12,15,18,21-tetra + CoA  (endoplasmic reticulum)
   Genes: SOAT1 or SOAT2 Closed in the default model.

144. MAR03726, EC 3.1.1.13
   cholesterol-ester-6,9,12,15,18,21-tetra + H2O -> (6Z,9Z,12Z,15Z,18Z,21Z)-THA + cholesterol + H+  (endoplasmic reticulum)
   Genes: LIPA or CEL Closed in the default model.

145. MAR03668, EC 2.3.1.26
   (4Z,7Z,10Z,13Z,16Z,19Z)-docosahexaenoyl-CoA + cholesterol -> cholesterol-ester-4,7,10,13,16,19-doco + CoA  (endoplasmic reticulum)
   Genes: SOAT1 or SOAT2 Closed in the default model.

146. MAR03727, EC 3.1.1.13
   cholesterol-ester-4,7,10,13,16,19-doco + H2O -> cholesterol + DHA + H+  (endoplasmic reticulum)
   Genes: LIPA or CEL Closed in the default model.

147. MAR03669, EC 2.3.1.26
   (11Z,14Z,17Z)-eicosatrienoyl-CoA + cholesterol -> cholesterol-ester-11,14,17-eico + CoA  (endoplasmic reticulum)
   Genes: SOAT1 or SOAT2 Closed in the default model.

148. MAR03728, EC 3.1.1.13
   cholesterol-ester-11,14,17-eico + H2O -> (11Z,14Z,17Z)-eicosatrienoic acid + cholesterol + H+  (endoplasmic reticulum)
   Genes: LIPA or CEL Closed in the default model.

149. MAR03670, EC 2.3.1.26
   13,16,19-docosatrienoyl-CoA + cholesterol -> cholesterol-ester-13,16,19-doco + CoA  (endoplasmic reticulum)
   Genes: SOAT1 or SOAT2 Closed in the default model.

150. MAR03729, EC 3.1.1.13
   cholesterol-ester-13,16,19-doco + H2O -> 13,16,19-docosatrienoic acid + cholesterol + H+  (endoplasmic reticulum)
   Genes: LIPA or CEL Closed in the default model.

151. MAR03671, EC 2.3.1.26
   10,13,16,19-docosatetraenoyl-CoA + cholesterol -> cholesterol-ester-10,13,16,19-docosa + CoA  (endoplasmic reticulum)
   Genes: SOAT1 or SOAT2 Closed in the default model.

152. MAR03672, EC 2.3.1.26
   12,15,18,21-tetracosatetraenoyl-CoA + cholesterol -> cholesterol-ester-12,15,18,21-tetracosa + CoA  (endoplasmic reticulum)
   Genes: SOAT1 or SOAT2 Closed in the default model.

153. MAR03673, EC 2.3.1.26
   cholesterol + linoleoyl-CoA -> cholesterol-ester-lin + CoA  (endoplasmic reticulum)
   Genes: SOAT1 or SOAT2
   Evidence: PMID 2760547, 7822296, 9242919 Closed in the default model.

154. MAR03732, EC 3.1.1.13
   cholesterol-ester-lin + H2O -> cholesterol + H+ + linoleate  (endoplasmic reticulum)
   Genes: LIPA or CEL
   Evidence: PMID 11230747, 8112342 Closed in the default model.

155. MAR03674, EC 2.3.1.26
   cholesterol + gamma-linolenoyl-CoA -> cholesterol-ester-gamma-lin + CoA  (endoplasmic reticulum)
   Genes: SOAT1 or SOAT2
   Evidence: PMID 2760547, 7822296, 9242919 Closed in the default model.

156. MAR03733, EC 3.1.1.13
   cholesterol-ester-gamma-lin + H2O -> cholesterol + gamma-linolenate + H+  (endoplasmic reticulum)
   Genes: LIPA or CEL
   Evidence: PMID 11230747, 8112342 Closed in the default model.

157. MAR03675, EC 2.3.1.26
   cholesterol + dihomo-gamma-linolenoyl-CoA -> cholesterol-ester-dihomo-gamma + CoA  (endoplasmic reticulum)
   Genes: SOAT1 or SOAT2 Closed in the default model.

158. MAR03734, EC 3.1.1.13
   cholesterol-ester-dihomo-gamma + H2O -> cholesterol + dihomo-gamma-linolenate + H+  (endoplasmic reticulum)
   Genes: LIPA or CEL Closed in the default model.

159. MAR03676, EC 2.3.1.26
   arachidonyl-CoA + cholesterol -> cholesterol-ester-arach + CoA  (endoplasmic reticulum)
   Genes: SOAT1 or SOAT2
   Evidence: PMID 2760547, 7822296, 9242919 Closed in the default model.

160. MAR03735, EC 3.1.1.13
   cholesterol-ester-arach + H2O -> arachidonate + cholesterol + H+  (endoplasmic reticulum)
   Genes: LIPA or CEL
   Evidence: PMID 11230747, 8112342 Closed in the default model.

161. MAR03677, EC 2.3.1.26
   (7Z,10Z,13Z,16Z)-docosatetraenoyl-CoA + cholesterol -> cholesterol-ester-7,10,13,16-docosa + CoA  (endoplasmic reticulum)
   Genes: SOAT1 or SOAT2 Closed in the default model.

162. MAR03736, EC 3.1.1.13
   cholesterol-ester-7,10,13,16-docosa + H2O -> adrenic acid + cholesterol + H+  (endoplasmic reticulum)
   Genes: LIPA or CEL Closed in the default model.

163. MAR03678, EC 2.3.1.26
   (9Z,12Z,15Z,18Z)-tetracosatetraenoyl-CoA + cholesterol -> cholesterol-ester-9,12,15,18-tetraco + CoA  (endoplasmic reticulum)
   Genes: SOAT1 or SOAT2 Closed in the default model.

164. MAR03737, EC 3.1.1.13
   cholesterol-ester-9,12,15,18-tetraco + H2O -> (9Z,12Z,15Z,18Z)-TTA + cholesterol + H+  (endoplasmic reticulum)
   Genes: LIPA or CEL Closed in the default model.

165. MAR03679, EC 2.3.1.26
   (6Z,9Z,12Z,15Z,18Z)-tetracosapentaenoyl-CoA + cholesterol -> cholesterol-ester-6,9,12,15,18-tetraco + CoA  (endoplasmic reticulum)
   Genes: SOAT1 or SOAT2 Closed in the default model.

166. MAR03738, EC 3.1.1.13
   cholesterol-ester-6,9,12,15,18-tetraco + H2O -> (6Z,9Z,12Z,15Z,18Z)-TPA + cholesterol + H+  (endoplasmic reticulum)
   Genes: LIPA or CEL Closed in the default model.

167. MAR03680, EC 2.3.1.26
   (4Z,7Z,10Z,13Z,16Z)-docosapentaenoyl-CoA + cholesterol -> cholesterol-ester-4,7,10,13,16-docosa + CoA  (endoplasmic reticulum)
   Genes: SOAT1 or SOAT2 Closed in the default model.

168. MAR03739, EC 3.1.1.13
   cholesterol-ester-4,7,10,13,16-docosa + H2O -> (4Z,7Z,10Z,13Z,16Z)-DPA + cholesterol + H+  (endoplasmic reticulum)
   Genes: LIPA or CEL Closed in the default model.

169. MAR03681, EC 2.3.1.26
   (11Z,14Z)-eicosadienoyl-CoA + cholesterol -> cholesterol-ester-11,14-eicosa + CoA  (endoplasmic reticulum)
   Genes: SOAT1 or SOAT2 Closed in the default model.

170. MAR03740, EC 3.1.1.13
   cholesterol-ester-11,14-eicosa + H2O -> (11Z,14Z)-eicosadienoic acid + cholesterol + H+  (endoplasmic reticulum)
   Genes: LIPA or CEL Closed in the default model.

171. MAR03682, EC 2.3.1.26
   (13Z,16Z)-docosadienoyl-CoA + cholesterol -> cholesterol-ester-13,16-docosa + CoA  (endoplasmic reticulum)
   Genes: SOAT1 or SOAT2 Closed in the default model.

172. MAR03741, EC 3.1.1.13
   cholesterol-ester-13,16-docosa + H2O -> (13Z,16Z)-docosadienoic acid + cholesterol + H+  (endoplasmic reticulum)
   Genes: LIPA or CEL Closed in the default model.

173. MAR03683, EC 2.3.1.26
   10,13,16-docosatrienoyl-CoA + cholesterol -> cholesterol-ester-10,13,16-docosa + CoA  (endoplasmic reticulum)
   Genes: SOAT1 or SOAT2 Closed in the default model.

Subsystem: Formation and hydrolysis of cholesterol esters